A KEGG organism pathway
Organism: Pseudomonas aeruginosa c7447m (Prokaryotes > Bacteria > other Gammaproteobacteria > Pseudomonas)
Projected from a reference pathway through KEGG orthologs, so not all of it need apply to this organism.

Interactions and regulation (reference wiring, genes placed by orthology)
* Key: -> activation, -| inhibition, => induced expression, =| repressed expression, --- binding, -+- dissociation, ..> indirect effect, -/- lost interaction, ... state change.
* C18G peptide -> M802_1214 [phoQ]
* M802_1214 [phoQ] -> M802_1213 [phoP]
* M802_1213 [phoP] => M802_3672 [arnB]; M802_3673 [arnC]; M802_3674 [arnA]; M802_3675 [arnD]; M802_3676 [arnT]; M802_3677 [arnE]; M802_3678 [arnF]
* Polymyxin B (INN)/Colistin (INN) -> M802_1850 [parS]
* M802_1850 [parS] -> M802_1851 [parR]
* M802_1851 [parR] => M802_3672 [arnB]; M802_3673 [arnC]; M802_3674 [arnA]; M802_3675 [arnD]; M802_3676 [arnT]; M802_3677 [arnE]; M802_3678 [arnF]
* lasB -| LL-37
* aprA -| LL-37
* M802_3314 [cpxR] => M802_5117 [amiABC]/M802_5722 [amiABC]; M802_2953 [ldtA_B_C_E]; M802_789 [degP]; dsbA; ppiA
* mexA/M802_4516 [acrA] --- mexB/M802_4517 [acrB]
* the complex of mexA/M802_4516 [acrA] + mexB/M802_4517 [acrB] --- M802_4274 [tolC]/M802_4741 [tolC]/M802_5144 [tolC]
* lpxA -> KDO2-lipid A

Genes
* M802_1214: his Kinase A domain protein [K07637; EC 2.7.13.3]
* M802_1213: hypothetical protein [K07660]
* M802_1850: HAMP domain protein [K18072; EC 2.7.13.3]
* M802_1851: hypothetical protein [K18073]
* M802_3672: aminotransferase class I and II family protein [K07806; EC 2.6.1.87]
* M802_3673: glycosyl transferase 2 family protein [K10012; EC 2.4.2.53]
* M802_3674: 3-beta hydroxysteroid dehydrogenase/isomerase family protein [K10011; EC 2.1.2.13, 1.1.1.305]
* M802_3675: putative 4-deoxy-4-formamido-L-arabinose-phosphoundecaprenol deformylase ArnD [K13014; EC 3.5.1.-]
* M802_3676: dolichyl-phosphate-mannose-mannosyltransferase family protein [K07264; EC 2.4.2.43]
* M802_3677: small Multidrug Resistance family protein [K12962]
* M802_3678: small Multidrug Resistance family protein [K12963]
* M802_2032: hypothetical protein [K03760; EC 2.7.8.43]
* M802_3428: hypothetical protein [K03760; EC 2.7.8.43]
* lasB (M802_3844): pseudolysin [K01399; EC 3.4.24.26]
* aprA (M802_1285): alkaline metalloproteinase [K01406; EC 3.4.24.40]
* M802_3314: hypothetical protein [K07662]
* M802_5117: N-acetylmuramoyl-L-alanine amidase family protein [K01448; EC 3.5.1.28]
* M802_5722: N-acetylmuramoyl-L-alanine amidase family protein [K01448; EC 3.5.1.28]
* M802_2953: L,D-transpeptidase catalytic domain protein [K19236]
* M802_789: peptidase Do family protein [K04771; EC 3.4.21.107]
* dsbA (M802_5674): disulfide interchange protein DsbA [K03673; EC 1.8.4.15]
* ppiA (M802_3337): peptidyl-prolyl cis-trans isomerase A [K03767; EC 5.2.1.8]
* mexA (M802_435): multidrug resistance protein mexA [K03585]
* M802_4516: efflux transporter, RND family, MFP subunit [K03585]
* mexB (M802_436): multidrug resistance protein MexB [K18138]
* M802_4517: acrB/AcrD/AcrF family protein [K18138]
* M802_4274: outer membrane efflux family protein [K12340]
* M802_4741: outer membrane efflux family protein [K12340]
* M802_5144: type I secretion outer membrane, TolC family protein [K12340]
* lpxA (M802_3765): acyl-[acyl-carrier-protein]-UDP-N-acetylglucosamine O-acyltransferase [K00677; EC 2.3.1.129]
* M802_947: hypothetical protein [K14205; EC 2.3.2.3]

The pathway described above: Cationic antimicrobial peptide (CAMP) resistance - Pseudomonas aeruginosa c7447m
KEGG pathway paec01503
Class: Human Diseases > Drug resistance: antimicrobial
